Pathway: Pentose phosphate pathway - Wolbachia endosymbiont of Folsomia candida
KEGG pathway weo00030
Organism: Wolbachia endosymbiont of Folsomia candida (Prokaryotes > Bacteria > Alphaproteobacteria > Wolbachia)
Genes are placed on KEGG's reference pathway by orthology. The organism may not use every step.
Class: Metabolism > Carbohydrate metabolism

Pentose phosphate pathway, non-oxidative phase, fructose-6P => ribose-5P (module M00007, partly present)
(1) D-Fructose 6-phosphate + D-Glyceraldehyde 3-phosphate <=> D-Erythrose 4-phosphate + D-Xylulose 5-phosphate (R01067, EC 2.2.1.1). Catalysed by transketolase: tkt (ASM33_06190).
(2) D-Erythrose 4-phosphate + D-Fructose 6-phosphate <=> Sedoheptulose 7-phosphate + D-Glyceraldehyde 3-phosphate. Sedoheptulose 7-phosphate + D-Glyceraldehyde 3-phosphate <=> D-Erythrose 4-phosphate + D-Fructose 6-phosphate (R08575, EC 2.2.1.2). Catalysed by transaldolase: fsa (ASM33_01680).
(3) Sedoheptulose 7-phosphate + D-Glyceraldehyde 3-phosphate <=> D-Ribose 5-phosphate + D-Xylulose 5-phosphate (R01641, EC 2.2.1.1). Catalysed by transketolase: tkt.
(4) D-Xylulose 5-phosphate <=> D-Ribulose 5-phosphate. D-Ribulose 5-phosphate <=> D-Xylulose 5-phosphate (R01529, EC 5.1.3.1). Catalysed by ribulose-phosphate 3-epimerase: ASM33_04100.
(5) D-Ribulose 5-phosphate <=> D-Ribose 5-phosphate. Reaction R01056. No gene is listed for this step.

Further reactions
D-Fructose 1,6-bisphosphate <=> D-Glyceraldehyde 3-phosphate. D-Fructose 1,6-bisphosphate <=> Glycerone phosphate + D-Glyceraldehyde 3-phosphate (R01068, EC 4.1.2.13). Catalysed by fructose-bisphosphate aldolase, class I: ASM33_05980.
D-Ribose 5-phosphate <=> 5-Phospho-alpha-D-ribose 1-diphosphate. ATP + D-Ribose 5-phosphate <=> AMP + 5-Phospho-alpha-D-ribose 1-diphosphate (R01049, EC 2.7.6.1). Catalysed by ribose-phosphate pyrophosphokinase: ASM33_01035.
D-Fructose 1,6-bisphosphate => D-Fructose 6-phosphate. D-Fructose 1,6-bisphosphate + H2O <=> D-Fructose 6-phosphate + Orthophosphate (R00762, EC 3.1.3.11). Catalysed by fructose-1,6-bisphosphatase II: glpX (ASM33_06275).

Modules complete in this genome
PRPP biosynthesis, ribose-5P => PRPP (M00005)
